Aminoacyl-tRNA biosynthesis in [Clostridium] sp. CAG:299 (metagenomic species pangenome msp_0186)
Subsystem of Gut microbiome atlas model msp_0186, a genome-scale metabolic model of [Clostridium] sp. CAG:299 (metagenomic species pangenome msp_0186). It holds 18 reactions.
The model file names no subsystems; reactions are grouped by the subsystem or pathway that their identifiers have in BiGG, VMH, KEGG or MetaCyc, so a group may be only a fragment of its pathway.

- ATP + H+ + L-Tyrosine + tRNA(Tyr) -> PPi + AMP + L-Tyrosyl-tRNA(Tyr) in the cytosol. L-Tyrosine:tRNA(Tyr) ligase (AMP-forming) (EC 6.1.1.1), no gene assigned.
- ATP + L-Alanine + H+ + tRNA(Ala) -> PPi + AMP + L-Alanyl-tRNA in the cytosol. L-Alanine:tRNA(Ala) ligase (AMP-forming) (EC 6.1.1.7), no gene assigned.
- ATP + L-Arginine + H+ + tRNA(Arg) -> PPi + AMP + L-Arginyl-tRNA in the cytosol. L-Arginine:tRNA(Arg) ligase (AMP-forming) (EC 6.1.1.19), no gene assigned.
- ATP + H+ + L-Asparagine + tRNA(Asn) -> PPi + AMP + Asn-tRNA(Asn) in the cytosol. L-Asparagine:tRNA(Asn) ligase (AMP-forming) (EC 6.1.1.22), no gene assigned.
- ATP + H+ + L-Cysteine + tRNA(Cys) -> PPi + AMP + L-Cysteinyl-tRNA(Cys) in the cytosol. L-Cysteine:tRNA(Cys) ligase (AMP-forming) (EC 6.1.1.16), no gene assigned.
- ATP + L-Glutamine + H+ + tRNA(Gln) -> PPi + AMP + Gln-tRNA(Gln) in the cytosol. L-Glutamine:tRNA(Gln) ligase (AMP-forming) (EC 6.1.1.18), no gene assigned.
- ATP + Glycine + H+ + tRNA(Gly) -> PPi + AMP + Glycyl-tRNA(Gly) in the cytosol. Glycine:tRNA(Gly) ligase (AMP-forming) (EC 6.1.1.14), no gene assigned.
- ATP + H+ + L-Histidine + tRNA(His) -> PPi + AMP + L-Histidyl-tRNA(His) in the cytosol. L-Histidine:tRNA(His) ligase (AMP-forming) (EC 6.1.1.21), no gene assigned.
- ATP + H+ + L-Isoleucine + tRNA(Ile) -> PPi + AMP + L-Isoleucyl-tRNA(Ile) in the cytosol. L-Isoleucine:tRNA(Ile) ligase (AMP-forming) (EC 6.1.1.5), no gene assigned.
- ATP + H+ + L-Leucine + tRNA(Leu) -> PPi + AMP + L-Leucyl-tRNA in the cytosol. L-Leucine:tRNA(Leu) ligase (AMP-forming) (EC 6.1.1.4), no gene assigned.
- ATP + L-Methionine + H+ + tRNA(Met) -> PPi + AMP + L-Methionyl-tRNA in the cytosol. L-Methionine:tRNAMet ligase (AMP-forming) (EC 6.1.1.10), no gene assigned.
- ATP + L-Phenylalanine + H+ + tRNA(Phe) -> PPi + AMP + L-Phenylalanyl-tRNA(Phe) in the cytosol. L-Phenylalanine:tRNA(Ala) ligase (AMP-forming) (EC 6.1.1.20), no gene assigned.
- ATP + H+ + L-Proline + tRNA(Pro) -> PPi + AMP + L-Prolyl-tRNA(Pro) in the cytosol. L-Proline:tRNA(Pro) ligase (AMP-forming) (EC 6.1.1.15), no gene assigned.
- ATP + L-Serine + tRNA(Ser) -> PPi + AMP + L-Seryl-tRNA(Ser) in the cytosol. L-Serine:tRNA(Ser) ligase (AMP-forming) (EC 6.1.1.11), no gene assigned.
- ATP + L-Threonine + tRNA(Thr) -> PPi + AMP + L-Threonyl-tRNA(Thr) in the cytosol. L-Threonine:tRNA(Thr) ligase (AMP-forming) (EC 6.1.1.3), no gene assigned.
- ATP + L-Tryptophan + H+ + tRNA(Trp) -> PPi + AMP + L-Tryptophanyl-tRNA(Trp) in the cytosol. L-Tryptophan -tRNA(Trp) ligase (AMP-forming) (EC 6.1.1.2), no gene assigned.
- ATP + H+ + L-Valine + tRNA(Val) -> PPi + AMP + L-Valyl-tRNA(Val) in the cytosol. L-Valine:tRNAVal ligase (AMP-forming) (EC 6.1.1.9), no gene assigned.
- ATP + L-Aspartate + H+ + tRNA(Asp) -> PPi + AMP + L-Aspartyl-tRNA(Asp) in the cytosol. L-Aspartate:tRNA(Asp) ligase (AMP-forming) (EC 6.1.1.12, 6.1.1.23), no gene assigned.